One subsystem of blankName (saracardoso/Metabolic_Models), a genome-scale metabolic model of Homo sapiens: 76 reactions and 13 genes.

1. MAR07373, EC 3.2.1.51
   H2O + keratan sulfate I -> 6-deoxy-L-galactose + keratan sulfate I, degradation product 1  (extracellular)
   Genes: FUCA2 or FUCA1 Closed in the default model.

2. MAR07375, EC 3.2.1.51
   H2O + keratan sulfate I -> 6-deoxy-L-galactose + keratan sulfate I, degradation product 1  (lysosome)
   Genes: FUCA2 or FUCA1

3. MAR07376, EC 3.5.1.26
   H2O + keratan sulfate I, degradation product 1 -> [protein]-L-asparagine + keratan sulfate I, degradation product 2  (lysosome)
   Genes: AGA

4. MAR07377, EC 3.2.1.96
   H2O + keratan sulfate I, degradation product 2 -> keratan sulfate I, degradation product 3 + N-acetylglucosamine  (lysosome)
   Genes: ENGASE

5. MAR07378, EC 3.1.6.4, 3.2.1.18, 3.2.1.23, 3.4.16.5
   H2O + keratan sulfate I, degradation product 3 -> keratan sulfate I, degradation product 4 + N-acetylneuraminate  (lysosome)
   Genes: CTSA and GALNS and GLB1 and NEU1

6. MAR07379, EC 3.1.6.4, 3.2.1.18, 3.2.1.23, 3.4.16.5
   H2O + keratan sulfate I, degradation product 4 -> H+ + keratan sulfate I, degradation product 5 + sulfate  (lysosome)
   Genes: CTSA and GALNS and GLB1 and NEU1

7. MAR07380, EC 3.1.6.4, 3.2.1.18, 3.2.1.23, 3.4.16.5
   2 H2O + keratan sulfate I, degradation product 5 -> 2 galactose + keratan sulfate I, degradation product 6  (lysosome)
   Genes: CTSA and GALNS and GLB1 and NEU1

8. MAR07381, EC 3.1.6.14
   H2O + keratan sulfate I, degradation product 6 -> H+ + keratan sulfate I, degradation product 7 + sulfate  (lysosome)
   Genes: GNS

9. MAR07383, EC 3.2.1.52
   2 H2O + keratan sulfate I, degradation product 7 -> keratan sulfate I, degradation product 8 + 2 N-acetylglucosamine  (lysosome)
   Genes: HEXB or HEXD or HEXA

10. MAR07384, EC 3.1.6.4, 3.2.1.18, 3.2.1.23, 3.4.16.5
   H2O + keratan sulfate I, degradation product 8 -> galactose + keratan sulfate I, degradation product 9  (lysosome)
   Genes: CTSA and GALNS and GLB1 and NEU1

11. MAR07385, EC 3.1.6.14
   H2O + keratan sulfate I, degradation product 9 -> H+ + keratan sulfate I, degradation product 10 + sulfate  (lysosome)
   Genes: GNS

12. MAR07386, EC 3.2.1.52
   H2O + keratan sulfate I, degradation product 10 -> keratan sulfate I, degradation product 11 + N-acetylglucosamine  (lysosome)
   Genes: HEXB or HEXD or HEXA

13. MAR07388, EC 3.1.6.4, 3.2.1.18, 3.2.1.23, 3.4.16.5
   H2O + keratan sulfate I, degradation product 11 -> galactose + keratan sulfate I, degradation product 12  (lysosome)
   Genes: CTSA and GALNS and GLB1 and NEU1

14. MAR07389, EC 3.1.6.14
   H2O + keratan sulfate I, degradation product 12 -> H+ + keratan sulfate I, degradation product 13 + sulfate  (lysosome)
   Genes: GNS

15. MAR07390, EC 3.2.1.52
   H2O + keratan sulfate I, degradation product 13 -> keratan sulfate I, degradation product 14 + N-acetylglucosamine  (lysosome)
   Genes: HEXB or HEXD or HEXA

16. MAR07392, EC 3.1.6.4, 3.2.1.18, 3.2.1.23, 3.4.16.5
   H2O + keratan sulfate I, degradation product 14 -> galactose + keratan sulfate I, degradation product 15  (lysosome)
   Genes: CTSA and GALNS and GLB1 and NEU1

17. MAR07393, EC 3.1.6.14
   H2O + keratan sulfate I, degradation product 15 -> H+ + keratan sulfate I, degradation product 16 + sulfate  (lysosome)
   Genes: GNS

18. MAR07394, EC 3.2.1.52
   H2O + keratan sulfate I, degradation product 16 -> keratan sulfate I, degradation product 17 + N-acetylglucosamine  (lysosome)
   Genes: HEXB or HEXD or HEXA

19. MAR07396, EC 3.1.6.4, 3.2.1.18, 3.2.1.23, 3.4.16.5
   H2O + keratan sulfate I, degradation product 17 -> galactose + keratan sulfate I, degradation product 18  (lysosome)
   Genes: CTSA and GALNS and GLB1 and NEU1

20. MAR07397, EC 3.1.6.14
   H2O + keratan sulfate I, degradation product 18 -> H+ + keratan sulfate I, degradation product 19 + sulfate  (lysosome)
   Genes: GNS

21. MAR07399, EC 3.2.1.52
   H2O + keratan sulfate I, degradation product 19 -> keratan sulfate I, degradation product 20 + N-acetylglucosamine  (lysosome)
   Genes: HEXB or HEXD or HEXA

22. MAR07400, EC 3.1.6.4, 3.2.1.18, 3.2.1.23, 3.4.16.5
   H2O + keratan sulfate I, degradation product 20 -> galactose + keratan sulfate I, degradation product 21  (lysosome)
   Genes: CTSA and GALNS and GLB1 and NEU1

23. MAR07401, EC 3.1.6.14
   H2O + keratan sulfate I, degradation product 21 -> H+ + keratan sulfate I, degradation product 22 + sulfate  (lysosome)
   Genes: GNS

24. MAR07402, EC 3.2.1.52
   H2O + keratan sulfate I, degradation product 22 -> keratan sulfate I, degradation product 23 + N-acetylglucosamine  (lysosome)
   Genes: HEXB or HEXD or HEXA

25. MAR07404, EC 3.1.6.4, 3.2.1.18, 3.2.1.23, 3.4.16.5
   H2O + keratan sulfate I, degradation product 23 -> galactose + keratan sulfate I, degradation product 24  (lysosome)
   Genes: CTSA and GALNS and GLB1 and NEU1

26. MAR07405, EC 3.1.6.14
   H2O + keratan sulfate I, degradation product 24 -> H+ + keratan sulfate I, degradation product 25 + sulfate  (lysosome)
   Genes: GNS

27. MAR07406, EC 3.2.1.52
   H2O + keratan sulfate I, degradation product 25 -> keratan sulfate I, degradation product 26 + N-acetylglucosamine  (lysosome)
   Genes: HEXB or HEXD or HEXA

28. MAR07408, EC 3.1.6.4, 3.2.1.18, 3.2.1.23, 3.4.16.5
   H2O + keratan sulfate I, degradation product 26 -> galactose + keratan sulfate I, degradation product 27  (lysosome)
   Genes: CTSA and GALNS and GLB1 and NEU1

29. MAR07409, EC 3.1.6.14
   H2O + keratan sulfate I, degradation product 27 -> H+ + keratan sulfate I, degradation product 28 + sulfate  (lysosome)
   Genes: GNS

30. MAR07410, EC 3.2.1.52
   H2O + keratan sulfate I, degradation product 28 -> keratan sulfate I, degradation product 29 + N-acetylglucosamine  (lysosome)
   Genes: HEXB or HEXD or HEXA

31. MAR07412, EC 3.1.6.4, 3.2.1.18, 3.2.1.23, 3.4.16.5
   H2O + keratan sulfate I, degradation product 29 -> galactose + keratan sulfate I, degradation product 30  (lysosome)
   Genes: CTSA and GALNS and GLB1 and NEU1

32. MAR07413, EC 3.1.6.14
   H2O + keratan sulfate I, degradation product 30 -> H+ + keratan sulfate I, degradation product 31 + sulfate  (lysosome)
   Genes: GNS

33. MAR07414, EC 3.2.1.52
   H2O + keratan sulfate I, degradation product 31 -> keratan sulfate I, degradation product 32 + N-acetylglucosamine  (lysosome)
   Genes: HEXB or HEXD or HEXA

34. MAR07416, EC 3.1.6.4, 3.2.1.18, 3.2.1.23, 3.4.16.5
   H2O + keratan sulfate I, degradation product 32 -> galactose + keratan sulfate I, degradation product 33  (lysosome)
   Genes: CTSA and GALNS and GLB1 and NEU1

35. MAR07417, EC 3.1.6.14
   H2O + keratan sulfate I, degradation product 33 -> H+ + keratan sulfate I, degradation product 34 + sulfate  (lysosome)
   Genes: GNS

36. MAR07419, EC 3.2.1.52
   H2O + keratan sulfate I, degradation product 34 -> keratan sulfate I, degradation product 35 + N-acetylglucosamine  (lysosome)
   Genes: HEXB or HEXD or HEXA

37. MAR07420, EC 3.1.6.4, 3.2.1.18, 3.2.1.23, 3.4.16.5
   H2O + keratan sulfate I, degradation product 35 -> galactose + keratan sulfate I, degradation product 36  (lysosome)
   Genes: CTSA and GALNS and GLB1 and NEU1

38. MAR07421, EC 3.1.6.14
   H2O + keratan sulfate I, degradation product 36 -> H+ + keratan sulfate I, degradation product 37 + sulfate  (lysosome)
   Genes: GNS

39. MAR07422, EC 3.2.1.52
   H2O + keratan sulfate I, degradation product 37 -> keratan sulfate I, degradation product 38 + N-acetylglucosamine  (lysosome)
   Genes: HEXB or HEXD or HEXA

40. MAR07424, EC 3.1.6.4, 3.2.1.18, 3.2.1.23, 3.4.16.5
   H2O + keratan sulfate I, degradation product 38 -> galactose + keratan sulfate I, degradation product 39  (lysosome)
   Genes: CTSA and GALNS and GLB1 and NEU1

41. MAR07425, EC 3.2.1.52
   H2O + keratan sulfate I, degradation product 39 -> keratan sulfate I, degradation product 40 + N-acetylglucosamine  (lysosome)
   Genes: HEXB or HEXD or HEXA

42. MAR07426, EC 3.1.6.4, 3.2.1.18, 3.2.1.23, 3.4.16.5
   H2O + keratan sulfate I, degradation product 40 -> galactose + keratan sulfate I, degradation product 41  (lysosome)
   Genes: CTSA and GALNS and GLB1 and NEU1

43. MAR07427, EC 3.2.1.52
   H2O + keratan sulfate I, degradation product 41 -> (alpha-D-mannosyl)2-beta-D-mannosyl-N-acetylglucosamine + N-acetylglucosamine  (lysosome)
   Genes: HEXB or HEXD or HEXA

44. MAR07423, EC 3.2.1.52
   2 H2O + keratan sulfate I, degradation product 36 -> H+ + keratan sulfate I, degradation product 38 + N-acetylglucosamine + sulfate  (lysosome)
   Genes: HEXB or HEXD or HEXA

45. MAR07418, EC 3.2.1.52
   2 H2O + keratan sulfate I, degradation product 33 -> H+ + keratan sulfate I, degradation product 35 + N-acetylglucosamine + sulfate  (lysosome)
   Genes: HEXB or HEXD or HEXA

46. MAR07415, EC 3.2.1.52
   2 H2O + keratan sulfate I, degradation product 30 -> H+ + keratan sulfate I, degradation product 32 + N-acetylglucosamine + sulfate  (lysosome)
   Genes: HEXB or HEXD or HEXA

47. MAR07411, EC 3.2.1.52
   2 H2O + keratan sulfate I, degradation product 27 -> H+ + keratan sulfate I, degradation product 29 + N-acetylglucosamine + sulfate  (lysosome)
   Genes: HEXB or HEXD or HEXA

48. MAR07407, EC 3.2.1.52
   2 H2O + keratan sulfate I, degradation product 24 -> H+ + keratan sulfate I, degradation product 26 + N-acetylglucosamine + sulfate  (lysosome)
   Genes: HEXB or HEXD or HEXA

49. MAR07403, EC 3.2.1.52
   2 H2O + keratan sulfate I, degradation product 21 -> H+ + keratan sulfate I, degradation product 23 + N-acetylglucosamine + sulfate  (lysosome)
   Genes: HEXB or HEXD or HEXA

50. MAR07398, EC 3.2.1.52
   2 H2O + keratan sulfate I, degradation product 18 -> H+ + keratan sulfate I, degradation product 20 + N-acetylglucosamine + sulfate  (lysosome)
   Genes: HEXB or HEXD or HEXA

51. MAR07395, EC 3.2.1.52
   2 H2O + keratan sulfate I, degradation product 15 -> H+ + keratan sulfate I, degradation product 17 + N-acetylglucosamine + sulfate  (lysosome)
   Genes: HEXB or HEXD or HEXA

52. MAR07391, EC 3.2.1.52
   2 H2O + keratan sulfate I, degradation product 12 -> H+ + keratan sulfate I, degradation product 14 + N-acetylglucosamine + sulfate  (lysosome)
   Genes: HEXB or HEXD or HEXA

53. MAR07387, EC 3.2.1.52
   2 H2O + keratan sulfate I, degradation product 9 -> H+ + keratan sulfate I, degradation product 11 + N-acetylglucosamine + sulfate  (lysosome)
   Genes: HEXB or HEXD or HEXA

54. MAR07382, EC 3.2.1.52
   3 H2O + keratan sulfate I, degradation product 6 -> H+ + keratan sulfate I, degradation product 8 + 2 N-acetylglucosamine + sulfate  (lysosome)
   Genes: HEXB or HEXD or HEXA

55. MAR07455, EC 3.1.6.4, 3.2.1.18, 3.2.1.23, 3.4.16.5
   H2O + keratan sulfate II (core 2-linked) -> keratan sulfate II (core 2-linked), degradation product 1 + N-acetylneuraminate  (lysosome)
   Genes: CTSA and GALNS and GLB1 and NEU1

56. MAR07456, EC 3.1.6.4, 3.2.1.18, 3.2.1.23, 3.4.16.5
   H2O + keratan sulfate II (core 2-linked), degradation product 1 -> H+ + keratan sulfate II (core 2-linked), degradation product 2 + sulfate  (lysosome)
   Genes: CTSA and GALNS and GLB1 and NEU1

57. MAR07457, EC 3.1.6.4, 3.2.1.18, 3.2.1.23, 3.4.16.5
   2 H2O + keratan sulfate II (core 2-linked), degradation product 2 -> 2 galactose + keratan sulfate II (core 2-linked), degradation product 3  (lysosome)
   Genes: CTSA and GALNS and GLB1 and NEU1

58. MAR07458, EC 3.1.6.14
   H2O + keratan sulfate II (core 2-linked), degradation product 3 -> H+ + keratan sulfate II (core 2-linked), degradation product 4 + sulfate  (lysosome)
   Genes: GNS

59. MAR07460, EC 3.2.1.52
   H2O + keratan sulfate II (core 2-linked), degradation product 4 -> keratan sulfate II (core 2-linked), degradation product 5 + N-acetylglucosamine  (lysosome)
   Genes: HEXB or HEXD or HEXA

60. MAR07461, EC 3.1.6.4, 3.2.1.18, 3.2.1.23, 3.4.16.5
   H2O + keratan sulfate II (core 2-linked), degradation product 5 -> galactose + keratan sulfate II (core 2-linked), degradation product 6  (lysosome)
   Genes: CTSA and GALNS and GLB1 and NEU1

61. MAR07462, EC 3.2.1.52
   2 H2O + keratan sulfate II (core 2-linked), degradation product 6 -> H+ + keratan sulfate II (core 2-linked), degradation product 8 + N-acetylglucosamine + sulfate  (lysosome)
   Genes: HEXB or HEXD or HEXA

62. MAR07465, EC 3.1.6.4, 3.2.1.18, 3.2.1.23, 3.4.16.5
   H2O + keratan sulfate II (core 2-linked), degradation product 8 -> galactose + keratan sulfate II (core 2-linked), degradation product 9  (lysosome)
   Genes: CTSA and GALNS and GLB1 and NEU1

63. MAR07466, EC 3.2.1.52
   H2O + keratan sulfate II (core 2-linked), degradation product 9 -> F1alpha + N-acetylglucosamine  (lysosome)
   Genes: HEXB or HEXD or HEXA

64. MAR07467, EC 3.1.6.4, 3.2.1.18, 3.2.1.23, 3.4.16.5
   F1alpha + H2O -> core 6 + galactose  (lysosome)
   Genes: CTSA and GALNS and GLB1 and NEU1

65. MAR07468
   core 6 + H2O -> N-acetylglucosamine + Tn-antigen  (lysosome)

66. MAR07469, EC 3.2.1.49
   H+ + Tn-antigen + UDP -> [protein]-L-serine + UDP-N-acetyl-D-galactosamine  (lysosome)
   Genes: NAGA Closed in the default model.

67. N-Acetylgalactosaminidase, Alpha-, EC 3.2.1.49
   H+ + Tn-antigen + UDP -> UDP-N-acetyl-D-galactosamine + Protein-Linked Serine Or Threonine Residue (O-Glycosylation Site)  (lysosome)
   Genes: NAGA
   Evidence: PMID 2174888, 2551294

68. MAR07463, EC 3.1.6.14
   H2O + keratan sulfate II (core 2-linked), degradation product 6 -> H+ + keratan sulfate II (core 2-linked), degradation product 7 + sulfate  (lysosome)
   Genes: GNS

69. MAR07464, EC 3.2.1.52
   H2O + keratan sulfate II (core 2-linked), degradation product 7 -> keratan sulfate II (core 2-linked), degradation product 8 + N-acetylglucosamine  (lysosome)
   Genes: HEXB or HEXD or HEXA

70. MAR07459, EC 3.2.1.52
   2 H2O + keratan sulfate II (core 2-linked), degradation product 3 -> H+ + keratan sulfate II (core 2-linked), degradation product 5 + N-acetylglucosamine + sulfate  (lysosome)
   Genes: HEXB or HEXD or HEXA

71. MAR07484, EC 3.1.6.4, 3.2.1.18, 3.2.1.23, 3.4.16.5
   H2O + keratan sulfate II (core 4-linked) -> keratan sulfate II (core 4-linked), degradation product 1 + N-acetylneuraminate  (lysosome)
   Genes: CTSA and GALNS and GLB1 and NEU1

72. MAR07485, EC 3.1.6.4, 3.2.1.18, 3.2.1.23, 3.4.16.5
   H2O + keratan sulfate II (core 4-linked), degradation product 1 -> H+ + keratan sulfate II (core 4-linked), degradation product 2 + sulfate  (lysosome)
   Genes: CTSA and GALNS and GLB1 and NEU1

73. MAR07486, EC 3.1.6.4, 3.2.1.18, 3.2.1.23, 3.4.16.5
   2 H2O + keratan sulfate II (core 4-linked), degradation product 2 -> 2 galactose + keratan sulfate II (core 4-linked), degradation product 3  (lysosome)
   Genes: CTSA and GALNS and GLB1 and NEU1

74. MAR07487, EC 3.1.6.14
   H2O + keratan sulfate II (core 4-linked), degradation product 3 -> H+ + keratan sulfate II (core 4-linked), degradation product 4 + sulfate  (lysosome)
   Genes: GNS

75. MAR07489, EC 3.2.1.52
   2 H2O + keratan sulfate II (core 4-linked), degradation product 4 -> keratan sulfate II (core 2-linked), degradation product 5 + 2 N-acetylglucosamine  (lysosome)
   Genes: HEXB or HEXD or HEXA

76. MAR07488, EC 3.2.1.52
   3 H2O + keratan sulfate II (core 4-linked), degradation product 3 -> H+ + keratan sulfate II (core 2-linked), degradation product 5 + 2 N-acetylglucosamine + sulfate  (lysosome)
   Genes: HEXB or HEXD or HEXA

Subsystem: Keratan sulfate degradation